Anthocyanin biosynthesis in Lactobacillus crispatus
Subsystem of Lactobacillus crispatus strain JCM 5810 (Tjmoutinho/Lactobacillus), a genome-scale metabolic model of Lactobacillus crispatus. It holds 6 reactions and 1 gene.
The model file names no subsystems; reactions are grouped by the subsystem or pathway that their identifiers have in BiGG, VMH, KEGG or MetaCyc, so a group may be only a fragment of its pathway.

reaction | equation | compartment | EC | gene rule | PMID
hydroxycinnamoyl-CoA:anthocyanidin 3,5-diglucoside 5-O-glucoside-6'''-O-hydroxycinnamoyltransferase | 4-Coumaroyl-CoA + Pelargonin <-> CoA + Pelargonidin 3-O-beta-D-glucoside 5-O-(6-coumaroyl-beta-D-glucoside) | cytosol | 2.3.1.153 | 47770__SBML_DOT%SBML_DOT__peg_._145 | -
hydroxycinnamoyl-CoA:anthocyanidin 3,5-diglucoside 5-O-glucoside-6'''-O-hydroxycinnamoyltransferase | Caffeoyl-CoA + Cyanin <-> CoA + Cyanidin 3-glucoside 5-caffeoylglucoside | cytosol | 2.3.1.153 | 47770__SBML_DOT%SBML_DOT__peg_._145 | -
hydroxycinnamoyl-CoA:anthocyanidin 3,5-diglucoside 5-O-glucoside-6'''-O-hydroxycinnamoyltransferase | Caffeoyl-CoA + Delphin <-> CoA + Delphinidin 3-glucoside 5-caffoyl-glucoside | cytosol | 2.3.1.153 | 47770__SBML_DOT%SBML_DOT__peg_._145 | -
hydroxycinnamoyl-CoA:anthocyanidin 3,5-diglucoside 5-O-glucoside-6'''-O-hydroxycinnamoyltransferase | 4-Coumaroyl-CoA + Delphin <-> CoA + Delphinidin 3-O-beta-D-glucoside 5-O-(6-coumaroyl-beta-D-glucoside) | cytosol | 2.3.1.153 | 47770__SBML_DOT%SBML_DOT__peg_._145 | -
hydroxycinnamoyl-CoA:anthocyanidin 3,5-diglucoside 5-O-glucoside-6'''-O-hydroxycinnamoyltransferase | Caffeoyl-CoA + Pelargonin <-> CoA + Pelargonidin 3-glucoside 5-caffeoylglucoside | cytosol | 2.3.1.153 | 47770__SBML_DOT%SBML_DOT__peg_._145 | -
hydroxycinnamoyl-CoA:anthocyanidin 3,5-diglucoside 5-O-glucoside-6'''-O-hydroxycinnamoyltransferase | 4-Coumaroyl-CoA + Cyanin <-> CoA + Cyanidin 3-O-beta-D-glucoside 5-O-(6-coumaroyl-beta-D-glucoside) | cytosol | 2.3.1.153 | 47770__SBML_DOT%SBML_DOT__peg_._145 | -